De Novo Triacylglycerol Biosynthesis TG(14:0/22:0/22:6(4Z,7Z,10Z,13Z,16Z,19Z)) (SMP0064298, PW065308)

Organism: Mus musculus
Category: Metabolic
Propagated by homology from PW017230

Reactions
1. NADH + Dihydroxyacetone phosphate + Hydrogen Ion => NAD + Glycerol 3-phosphate; enzyme: Glycerol-3-phosphate dehydrogenase [NAD(+)], cytoplasmic (Gpd1)
2. Tetradecanoyl-CoA + Glycerol 3-phosphate => Coenzyme A + LPA(14:0/0:0); enzyme: Glycerol-3-phosphate acyltransferase 1, mitochondrial (Gpam)
3. Transport: LPA(14:0/0:0) [Mitochondrial Outer Membrane] => LPA(14:0/0:0) [Endoplasmic Reticulum Membrane]
4. LPA(14:0/0:0) + Docosanoyl-CoA => Coenzyme A + PA(14:0/22:0); enzyme: 1-acyl-sn-glycerol-3-phosphate acyltransferase beta (Agpat2)
5. Water + PA(14:0/22:0) => DG(14:0/22:0/0:0) + Phosphate; enzyme: Phosphatidate phosphatase LPIN1 (Lpin1)
6. DG(14:0/22:0/0:0) + Docosahexaenoyl-CoA => Coenzyme A + TG(14:0/22:0/22:6(4Z,7Z,10Z,13Z,16Z,19Z)); enzyme: Diacylglycerol O-acyltransferase 1 (Dgat1)

Linked pathways
Glycolysis via Dihydroxyacetone phosphate

Proteins
Diacylglycerol O-acyltransferase 1 (Dgat1, Q9Z2A7); Glycerol-3-phosphate acyltransferase 1, mitochondrial (Gpam, Q61586); Phosphatidate phosphatase LPIN1 (Lpin1, Q91ZP3); 1-acyl-sn-glycerol-3-phosphate acyltransferase beta (Agpat2, Q8K3K7); Glycerol-3-phosphate dehydrogenase [NAD(+)], cytoplasmic (Gpd1, P13707)

Metabolites
Coenzyme A; DG(14:0/22:0/0:0); Dihydroxyacetone phosphate; Docosahexaenoyl-CoA; Docosanoyl-CoA; Glycerol 3-phosphate; Hydrogen Ion; LPA(14:0/0:0); NAD; NADH; PA(14:0/22:0); Phosphate; TG(14:0/22:0/22:6(4Z,7Z,10Z,13Z,16Z,19Z)); Tetradecanoyl-CoA; Water

Summary
A triglyceride (TG, triacylglycerol, TAG, or triacylglyceride) is an ester derived from glycerol and three fatty acids. Triglycerides are the main constituents of body fat in humans and other animals, as well as vegetable fat. They are also present in the blood to enable the bidirectional transference of adipose fat and blood glucose from the liver, and are a major component of human skin oils (Wikipedia). De novo biosynthesis of triglycerides is also known as the phosphatidic acid pathway, and it is mainly associated with the liver and adipose tissue. All membrane-localized enzymes are coloured dark green in the image. First, dihydroxyacetone phosphate (or glycerone phosphate) from glycolysis is used by the cytosolic enzyme glycerol-3-phosphate dehydrogenase [NAD(+)] to synthesize sn-glycerol 3-phosphate. Second, the mitochondrial outer membrane enzyme glycerol-3-phosphate acyltransferase esterifies an acyl-group to the sn-1 position of sn-glycerol 3-phosphate to form 1-acyl-sn-glycerol 3-phosphate (lysophosphatidic acid or LPA). The next three steps are localized to the endoplasmic reticulum membrane. The enzyme 1-acyl-sn-glycerol-3-phosphate acyltransferase converts LPA into phosphatidic acid (1,2-diacyl-sn-glycerol 3-phosphate) by esterifying an acyl-group to the sn-2 position of the glycerol backbone. Next, magnesium-dependent phosphatidate phosphatase catalyzes the conversion of phosphatidic acid into diacylglycerol. Last, the enzyme diacylglycerol O-acyltransferase synthesizes triacylglycerol from diacylglycerol and a fatty acyl-CoA.

References
PMID 8944226